Pentose phosphate pathway in an organism or community that the file does not name
Subsystem of YT_bin_29_pep (JianfengLiu1/Biohydrogen_GEMs_iMeta), a genome-scale metabolic model of an organism or community that the file does not name. It holds 13 reactions and 11 genes.
The model file names no subsystems; reactions are grouped by the subsystem or pathway that their identifiers have in BiGG, VMH, KEGG or MetaCyc, so a group may be only a fragment of its pathway.

reaction | equation | compartment | EC | gene rule | PMID
2-dehydro-3-deoxy-phosphogluconate aldolase | 2-Dehydro-3-deoxy-D-gluconate 6-phosphate -> Glyceraldehyde 3-phosphate + Pyruvate | cytosol | 4.1.2.14, 4.1.2.55 | YT_bin_29_GM001542 | -
Transaldolase | Glyceraldehyde 3-phosphate + Sedoheptulose 7-phosphate <-> D-Erythrose 4-phosphate + D-Fructose 6-phosphate | cytosol | 2.2.1.2 | YT_bin_29_GM001403 | -
Sedoheptulose 1,7-bisphosphate D-glyceraldehyde-3-phosphate-lyase | Sedoheptulose 1,7-bisphosphate <-> Dihydroxyacetone phosphate + D-Erythrose 4-phosphate | cytosol | 4.1.2.13 | YT_bin_29_GM000272 or YT_bin_29_GM001196 | -
Transketolase | D-Erythrose 4-phosphate + D-Xylulose 5-phosphate <-> D-Fructose 6-phosphate + Glyceraldehyde 3-phosphate | cytosol | 2.2.1.1 | YT_bin_29_GM001255 | -
Transketolase | Alpha-D-Ribose 5-phosphate + D-Xylulose 5-phosphate <-> Glyceraldehyde 3-phosphate + Sedoheptulose 7-phosphate | cytosol | 2.2.1.1 | YT_bin_29_GM001255 | -
Phosphofructokinase (s7p) | ATP + Sedoheptulose 7-phosphate -> ADP + H+ + Sedoheptulose 1,7-bisphosphate | cytosol | 2.7.1.11 | YT_bin_29_GM000564 or YT_bin_29_GM000574 | -
Sedoheptulose-bisphosphatase | H2O + Sedoheptulose 1,7-bisphosphate -> Phosphate + Sedoheptulose 7-phosphate | cytosol | 3.1.3.11, 3.1.3.37 | YT_bin_29_GM000119 | -
G6PDH1 | D-Glucose 6-phosphate + NAD+ -> 6-phospho-D-glucono-1,5-lactone + H+ + NADH | cytosol | 1.1.1.363, 1.1.1.388 | - | -
6-phosphogluconolactonase | 6-phospho-D-glucono-1,5-lactone + H2O -> 6-Phospho-D-gluconate + H+ | cytosol | 3.1.1.31 | YT_bin_29_GM001095 | -
Phosphogluconate Dehydrogenase | 3 6-Phospho-D-gluconate + 3 NADP+ -> 3 CO2 + 3 NADPH + 3 D-Ribulose 5-phosphate | cytosol | - | - | -
Ribulose 5-phosphate 3-epimerase | D-Ribulose 5-phosphate <-> D-Xylulose 5-phosphate | cytosol | 5.1.3.1 | YT_bin_29_GM001535 | -
Ribose-5-phosphate isomerase | Alpha-D-Ribose 5-phosphate <-> D-Ribulose 5-phosphate | cytosol | 5.3.1.6 | YT_bin_29_GM001576 | -
Phosphogluconate dehydrogenase | 6-Phospho-D-gluconate + NADP+ -> CO2 + NADPH + D-Ribulose 5-phosphate | cytosol | 1.1.1.351, 1.1.1.44 | - | -